Ubiquinone and other terpenoid-quinone biosynthesis - Flavobacterium psychrophilum v4-33
KEGG pathway fpk00130
Organism: Flavobacterium psychrophilum v4-33 (Prokaryotes > Bacteria > Bacteroidota > Flavobacterium)
Projected from a reference pathway through KEGG orthologs, so not all of it need apply to this organism.
Class: Metabolism > Metabolism of cofactors and vitamins

Menaquinone biosynthesis, chorismate (+ polyprenyl-PP) => menaquinol (module M00116, partly present)
(1) Chorismate <=> Isochorismate (R01717, EC 5.4.4.2). Catalysed by isochorismate synthase: IA06_03240.
(2) Isochorismate => 2-Succinyl-5-enolpyruvyl-6-hydroxy-3-cyclohexene-1-carboxylate. Isochorismate + 2-Oxoglutarate <=> 2-Succinyl-5-enolpyruvyl-6-hydroxy-3-cyclohexene-1-carboxylate + CO2 (R08165, EC 2.2.1.9). Catalysed by 2-succinyl-5-enolpyruvyl-6-hydroxy-3-cyclohexene-1-carboxylate synthase: IA06_08045.
(3) 2-Succinyl-5-enolpyruvyl-6-hydroxy-3-cyclohexene-1-carboxylate => (1R,6R)-6-Hydroxy-2-succinylcyclohexa-2,4-diene-1-carboxylate. Reaction R08166. No gene is listed for this step.
(4) (1R,6R)-6-Hydroxy-2-succinylcyclohexa-2,4-diene-1-carboxylate => 2-Succinylbenzoate. 2-Succinylbenzoate + H2O <=> (1R,6R)-6-Hydroxy-2-succinylcyclohexa-2,4-diene-1-carboxylate (R04031, EC 4.2.1.113). Catalysed by o-succinylbenzoate synthase: IA06_02435.
(5) 2-Succinylbenzoate => 2-Succinylbenzoyl-CoA. ATP + 2-Succinylbenzoate + CoA <=> AMP + Diphosphate + 2-Succinylbenzoyl-CoA (R04030, EC 6.2.1.26). Catalysed by o-succinylbenzoate---CoA ligase: IA06_07665.
(6) 2-Succinylbenzoyl-CoA <=> 1,4-Dihydroxy-2-naphthoyl-CoA. 2-Succinylbenzoyl-CoA <=> 1,4-Dihydroxy-2-naphthoyl-CoA + H2O (R07263, EC 4.1.3.36). Catalysed by naphthoate synthase: IA06_02320.
(7) 1,4-Dihydroxy-2-naphthoyl-CoA => 1,4-Dihydroxy-2-naphthoate. 1,4-Dihydroxy-2-naphthoyl-CoA + H2O <=> 1,4-Dihydroxy-2-naphthoate + CoA (R07262, EC 3.1.2.28). Catalysed by 1,4-dihydroxy-2-naphthoyl-CoA hydrolase: IA06_03245.
(8) 1,4-Dihydroxy-2-naphthoate + all-trans-Polyprenyl diphosphate => Demethylmenaquinol. all-trans-Polyprenyl diphosphate + 1,4-Dihydroxy-2-naphthoate <=> Demethylmenaquinol + Diphosphate + CO2 (R10757, EC 2.5.1.74). Catalysed by 1,4-dihydroxy-2-naphthoate polyprenyltransferase: IA06_02325.
(9) Demethylmenaquinol => Menaquinol. Demethylmenaquinol + S-Adenosyl-L-methionine <=> Menaquinol + S-Adenosyl-L-homocysteine (R09736, EC 2.1.1.163). Catalysed by demethylmenaquinone methyltransferase / 2-methoxy-6-polyprenyl-1,4-benzoquinol methylase: IA06_01570.

Further reactions
- 2-Methoxy-6-all-trans-polyprenyl-1,4-benzoquinol => 5-Methoxy-2-methyl-3-(all-trans-polyprenyl)benzene-1,4-diol. S-Adenosyl-L-methionine + 2-Methoxy-6-all-trans-polyprenyl-1,4-benzoquinol <=> S-Adenosyl-L-homocysteine + 5-Methoxy-2-methyl-3-(all-trans-polyprenyl)benzene-1,4-diol (R09737, EC 2.1.1.201). Catalysed by demethylmenaquinone methyltransferase / 2-methoxy-6-polyprenyl-1,4-benzoquinol methylase: IA06_01570.
- 3-(4-Hydroxyphenyl)pyruvate => Homogentisate. 3-(4-Hydroxyphenyl)pyruvate + Oxygen <=> Homogentisate + CO2 (R02521, EC 1.13.11.27). Catalysed by 4-hydroxyphenylpyruvate dioxygenase: IA06_01040.
- 2-Polyprenyl-6-methoxy-1,4-benzoquinone + S-Adenosyl-L-methionine <=> 2-Polyprenyl-3-methyl-6-methoxy-1,4-benzoquinone + S-Adenosyl-L-homocysteine (R08774). Catalysed by demethylmenaquinone methyltransferase / 2-methoxy-6-polyprenyl-1,4-benzoquinol methylase: IA06_01570.
